SRR9206195.asm1 (Gibbons-Lab/2021_microbiome_course_data): Reactions with no subsystem
Organism: an organism or community that the file does not name
27 reactions and 21 genes.

1. Aryl alcohol dehydrogenase
   NADH + Phenylacetaldehyde ⇌ NAD+ + Phenylethyl alcohol  (cytosol)

2. Phosphoribosylaminoimidazole carboxylase
   5-amino-1-(5-phospho-D-ribosyl)imidazole + ATP + CO2 + H2O → 5-Carboxyamino-1-(5-phospho-D-ribosyl)imidazole + ADP + 2 H+ + Phosphate  (cytosol)
   Genes: k141_18_21

3. Phosphoribosylaminoimidazole carboxymutase
   5-Carboxyamino-1-(5-phospho-D-ribosyl)imidazole → 5-amino-1-(5-phospho-D-ribosyl)imidazole-4-carboxylate  (cytosol)
   Genes: k141_18_22

4. L-alanine dehydrogenase
   2 H+ + NADH + Ammonia + Pyruvate → L-Alanine + H2O + NAD+  (cytosol)
   Genes: k141_70_14

5. Biomass reaction
   0.000223 10-Formyltetrahydrofolate + 0.513689 L-Alanine + 0.000223 S-Adenosyl-L-methionine + 0.295792 L-Arginine + 0.241055 L-Asparagine + 0.241055 L-Aspartate + 54.1248 ATP + 0.005205 Calcium + 0.005205 Chloride + 0.000576 CoA + 0.0001 Co2+ + 0.133508 CTP + 0.000709 Copper + 0.09158 L-Cysteine + 0.026166 DATP + 0.027017 DCTP + 0.027017 DGTP + 0.026166 DTTP + 0.000223 FAD + 0.006715 Fe2+ + 0.007808 Iron (Fe3+) + 0.26316 L-Glutamine + 0.26316 L-Glutamate + 0.612638 Glycine + 0.215096 GTP + 48.6015 H2O + 0.094738 L-Histidine + 0.290529 L-Isoleucine + 0.195193 Potassium + 0.450531 L-Leucine + 0.343161 L-Lysine + 0.153686 L-Methionine + 0.008675 Magnesium + 0.000223 5,10-Methylenetetrahydrofolate + 0.000691 Manganese + 0.0001 Menaquinol 8 + 0.001831 NAD+ + 0.000447 NADP+ + 0.185265 L-Phenylalanine + 0.221055 L-Proline + 0.000223 Pyridoxal 5'-phosphate + 0.000223 Riboflavin C17H20N4O6 + 0.215792 L-Serine + 0.004338 Sulfate + 0.000223 5,6,7,8-Tetrahydrofolate + 0.000223 Thiamine diphosphate + 0.253687 L-Threonine + 0.056843 L-Tryptophan + 0.137896 L-Tyrosine + 0.1 Undecaprenyl-diphospho-N-acetylmuramoyl-(N-acetylglucosamine)-L-ala-D-glu-meso-2,6-diaminopimeloyl-D-ala-D-ala + 0.144104 UTP + 0.423162 L-Valine + 0.000341 Zinc → 53.95 ADP + 53.95 H+ + 53.9457 Phosphate + 0.773903 Diphosphate  (cytosol)

6. L-aspartate oxidase (deaminating; oxaloacetate)
   L-Aspartate + H2O + O2 → Hydrogen peroxide + H+ + Ammonia + Oxaloacetate  (cytosol)
   Genes: k141_66_358

7. Catalase  periplasm
   2 Hydrogen peroxide → 2 H2O + O2  (periplasm)
   Genes: k141_35_54

8. CTP synthase (NH3)
   ATP + Ammonia + UTP → ADP + CTP + H+ + Phosphate  (cytosol)
   Genes: k141_16_67

9. FGFT
   N2-Formyl-N1-(5-phospho-D-ribosyl)glycinamide + 2 H+ + 5,6,7,8-Tetrahydrofolate → N1-(5-Phospho-D-ribosyl)glycinamide + H2O + 5,10-Methenyltetrahydrofolate  (cytosol)
   Genes: k141_18_16 or k141_53_37

10. Fumarate reductase NADH
   Fumarate + H+ + NADH → NAD+ + Succinate  (cytosol)
   Genes: k141_0_93

11. Aldose 1 epimerase
   D-Galactose ⇌ Alpha D galactose  (cytosol)
   Genes: k141_35_36

12. Galactokinase
   Alpha D galactose + ATP → ADP + Alpha-D-Galactose 1-phosphate + H+  (cytosol)
   Genes: k141_65_6

13. Glutamine synthetase
   ATP + L-Glutamate + Ammonia → ADP + L-Glutamine + Phosphate  (cytosol)
   Genes: k141_25_56

14. Glutamyl tRNA synthetase
   ATP + L-Glutamate + TRNA (Glu) → AMP + L-Glutamyl-tRNA(Glu) + Diphosphate  (cytosol)
   Genes: k141_35_35

15. Glycine oxidoreductase (NADH)
   Glyoxylate + 2 H+ + NADH + Ammonia → Glycine + H2O + NAD+  (cytosol)
   Genes: k141_70_14

16. Histidinol dehydrogenase
   L-Histidinol + NAD+ → 2 H+ + L-Histidinal + NADH  (cytosol)
   Genes: k141_44_29

17. Histidinal dehydrogenase
   H2O + L-Histidinal + NAD+ → H+ + L-Histidine + NADH  (cytosol)
   Genes: k141_44_29

18. 2C-methyl-D-erythritol 2,4 cyclodiphosphate dehydratase (FRDX)
   2-C-methyl-D-erythritol 2,4-cyclodiphosphate + 2 Reduced ferredoxin + H+ → 2 Oxidized ferredoxin + 1-hydroxy-2-methyl-2-(E)-butenyl 4-diphosphate + H2O  (cytosol)
   Genes: k141_66_126

19. NADH peroxidase, EC 1.11.1.1
   Hydrogen peroxide + H+ + NADH → 2 H2O + NAD+  (cytosol)
   Genes: k141_66_120 and k141_66_121
   Rhea 18509, 18510; KEGG R00090; MetaNetX MNXR101879

20. NADH oxidase, EC 1.6.3.1, 1.6.3.3
   H+ + NADH + O2 → Hydrogen peroxide + NAD+  (cytosol)
   Genes: k141_54_4
   Rhea 11264, 11265; KEGG R07171; MetaNetX MNXR102010

21. PDC
   2-(alpha-Hydroxyethyl)thiamine diphosphate ⇌ Acetaldehyde + Thiamine diphosphate  (cytosol)

22. Pyruvate acetaldehydetransferase (decarboxylating)
   2 H+ + Pyruvate + Thiamine diphosphate → 2-(alpha-Hydroxyethyl)thiamine diphosphate + CO2  (cytosol)
   Genes: k141_39_32

23. 2-aceto-2-hydroxybutanoate synthase
   2-(alpha-Hydroxyethyl)thiamine diphosphate + 2-Oxobutanoate → (S)-2-Aceto-2-hydroxybutanoate + H+ + Thiamine diphosphate  (cytosol)
   Genes: k141_39_32

24. Acetolactate synthase
   2-(alpha-Hydroxyethyl)thiamine diphosphate + Pyruvate → (S)-2-Acetolactate + H+ + Thiamine diphosphate  (cytosol)
   Genes: k141_39_32

25. Phosphonate hydrogenase (periplasm)
   H2O + Phosphonate → Hydrogen + Phosphate  (periplasm)
   Genes: k141_35_29
   Rhea 29451, 29452; MetaNetX MNXR103149

26. Prenyl transferase
   Farnesyl diphosphate + 4 Isopentenyl diphosphate → All-trans-Heptaprenyl diphosphate + 4 Diphosphate  (cytosol)
   Genes: k141_50_170

27. Urease
   H2O + Urea → CO2 + 2 Ammonia  (cytosol)

Genes: k141_39_32, k141_18_21, k141_18_22, k141_70_14, k141_66_358, k141_35_54, k141_16_67, k141_18_16, k141_53_37, k141_0_93, k141_65_6, k141_35_36, k141_25_56, k141_35_35, k141_44_29, k141_66_126, k141_66_120, k141_66_121, k141_54_4, k141_35_29, k141_50_170